# 2-Oxocarboxylic acid metabolism - Achromobacter sp. 77
KEGG pathway acho01210
Organism: Achromobacter sp. 77 (Prokaryotes > Bacteria > Betaproteobacteria > Achromobacter)
Derived from the reference map by orthology, which does not show that the pathway is active here.
Only part of this genome's gene assignments is listed here.
Class: Pathway map

## Valine/isoleucine biosynthesis, pyruvate => valine / 2-oxobutanoate => isoleucine (module M00019, complete in this genome)
1) Pyruvate => (S)-2-Acetolactate. (S)-2-Acetolactate + CO2 <=> 2 Pyruvate (R00226, EC 2.2.1.6). Catalysed by acetolactate synthase I/II/III large subunit: ilvB (H4P35_00270), H4P35_03560, H4P35_05015, H4P35_10220, H4P35_11885, H4P35_20130, H4P35_20210; acetolactate synthase I/III small subunit: ilvN (H4P35_05020).
2) (S)-2-Acetolactate <=> 3-Hydroxy-3-methyl-2-oxobutanoic acid (R05071, EC 1.1.1.86). Catalysed by ketol-acid reductoisomerase: ilvC (H4P35_05025).
3) 3-Hydroxy-3-methyl-2-oxobutanoic acid => (R)-2,3-Dihydroxy-3-methylbutanoate. (R)-2,3-Dihydroxy-3-methylbutanoate + NADP+ <=> 3-Hydroxy-3-methyl-2-oxobutanoic acid + NADPH + H+ (R04440, EC 1.1.1.86). Catalysed by ketol-acid reductoisomerase: ilvC.
  Alternative to steps 2-3: (S)-2-Acetolactate => (R)-2,3-Dihydroxy-3-methylbutanoate. (R)-2,3-Dihydroxy-3-methylbutanoate + NADP+ <=> (S)-2-Acetolactate + NADPH + H+ (R04439, EC 1.1.1.86). Catalysed by ketol-acid reductoisomerase: ilvC.
4) (R)-2,3-Dihydroxy-3-methylbutanoate => 3-Methyl-2-oxobutanoic acid. (R)-2,3-Dihydroxy-3-methylbutanoate <=> 3-Methyl-2-oxobutanoic acid + H2O (R04441, EC 4.2.1.9). Catalysed by dihydroxy-acid dehydratase: ilvD (H4P35_03355), ilvD (H4P35_24605).
5) 3-Methyl-2-oxobutanoic acid <=> L-Valine. L-Valine + 2-Oxoglutarate <=> 3-Methyl-2-oxobutanoic acid + L-Glutamate (R01214, EC 2.6.1.42). Catalysed by branched-chain amino acid aminotransferase: H4P35_04525, H4P35_05790.
6) New starting compound: 2-Oxobutanoate => (S)-2-Aceto-2-hydroxybutanoate. Pyruvate + 2-Oxobutanoate <=> (S)-2-Aceto-2-hydroxybutanoate + CO2 (R08648, EC 2.2.1.6). Catalysed by acetolactate synthase I/II/III large subunit: ilvB, H4P35_03560, H4P35_05015, H4P35_10220, H4P35_11885, H4P35_20130, H4P35_20210; acetolactate synthase I/III small subunit: ilvN.
7) (S)-2-Aceto-2-hydroxybutanoate <=> (R)-3-Hydroxy-3-methyl-2-oxopentanoate (R05069, EC 1.1.1.86). Catalysed by ketol-acid reductoisomerase: ilvC.
8) (R)-3-Hydroxy-3-methyl-2-oxopentanoate => (R)-2,3-Dihydroxy-3-methylpentanoate. (R)-2,3-Dihydroxy-3-methylpentanoate + NADP+ <=> (R)-3-Hydroxy-3-methyl-2-oxopentanoate + NADPH + H+ (R05068, EC 1.1.1.86). Catalysed by ketol-acid reductoisomerase: ilvC.
9) (R)-2,3-Dihydroxy-3-methylpentanoate => (S)-3-Methyl-2-oxopentanoic acid. (R)-2,3-Dihydroxy-3-methylpentanoate <=> (S)-3-Methyl-2-oxopentanoic acid + H2O (R05070, EC 4.2.1.9). Catalysed by dihydroxy-acid dehydratase: ilvD.
10) (S)-3-Methyl-2-oxopentanoic acid <=> L-Isoleucine. L-Isoleucine + 2-Oxoglutarate <=> (S)-3-Methyl-2-oxopentanoic acid + L-Glutamate (R02199, EC 2.6.1.42). Catalysed by branched-chain amino acid aminotransferase: H4P35_04525, H4P35_05790.

## Citrate cycle, first carbon oxidation, oxaloacetate => 2-oxoglutarate (module M00010, complete in this genome)
1) Oxaloacetate + Acetyl-CoA => Citrate. Citrate + CoA <=> Acetyl-CoA + H2O + Oxaloacetate (R00351, EC 2.3.3.1, 2.3.3.5). Catalysed by citrate synthase: H4P35_06380, H4P35_14085, H4P35_24820; 2-methylcitrate synthase: prpC (H4P35_06335).
2) Citrate => Isocitrate. Citrate <=> cis-Aconitate + H2O (R01325, EC 4.2.1.3). Catalysed by aconitate hydratase 2 / 2-methylisocitrate dehydratase: acnB (H4P35_17185); aconitate hydratase A / 2-methylisocitrate dehydratase: acnA (H4P35_17210), acnA (H4P35_19060), acnA (H4P35_21320). Then: Isocitrate <=> cis-Aconitate + H2O (R01900, EC 4.2.1.3). Catalysed by aconitate hydratase 2 / 2-methylisocitrate dehydratase: acnB; aconitate hydratase A / 2-methylisocitrate dehydratase: acnA. Alternatively: Citrate <=> Isocitrate (R01324, EC 4.2.1.3). Catalysed by aconitate hydratase 2 / 2-methylisocitrate dehydratase: acnB; aconitate hydratase A / 2-methylisocitrate dehydratase: acnA.
3) Isocitrate => 2-Oxoglutarate. Isocitrate + NADP+ <=> Oxalosuccinate + NADPH + H+ (R01899, EC 1.1.1.42). Catalysed by isocitrate dehydrogenase: icd (H4P35_04760), H4P35_13780. Then: Oxalosuccinate <=> 2-Oxoglutarate + CO2 (R00268, EC 1.1.1.42). Catalysed by isocitrate dehydrogenase: icd, H4P35_13780. Alternatively: Isocitrate + NADP+ <=> 2-Oxoglutarate + CO2 + NADPH + H+ (R00267, EC 1.1.1.42). Catalysed by isocitrate dehydrogenase: icd, H4P35_13780.

## Ornithine biosynthesis, glutamate => ornithine (module M00028, complete in this genome)
1) L-Glutamate => N-Acetyl-L-glutamate. Acetyl-CoA + L-Glutamate <=> CoA + N-Acetyl-L-glutamate (R00259, EC 2.3.1.1). Catalysed by glutamate N-acetyltransferase / amino-acid N-acetyltransferase: argJ (H4P35_02430); amino-acid N-acetyltransferase: argA (H4P35_08210).
2) N-Acetyl-L-glutamate => N-Acetyl-L-glutamate 5-phosphate. ATP + N-Acetyl-L-glutamate <=> ADP + N-Acetyl-L-glutamate 5-phosphate (R02649, EC 2.7.2.8). Catalysed by acetylglutamate kinase: argB (H4P35_25525).
3) N-Acetyl-L-glutamate 5-phosphate => N-Acetyl-L-glutamate 5-semialdehyde. N-Acetyl-L-glutamate 5-semialdehyde + Orthophosphate + NADP+ <=> N-Acetyl-L-glutamate 5-phosphate + NADPH + H+ (R03443, EC 1.2.1.38). Catalysed by N-acetyl-gamma-glutamyl-phosphate reductase: H4P35_02895, argC (H4P35_13890).
4) N-Acetyl-L-glutamate 5-semialdehyde => N-Acetylornithine. N-Acetylornithine + 2-Oxoglutarate <=> N-Acetyl-L-glutamate 5-semialdehyde + L-Glutamate (R02283, EC 2.6.1.11). Catalysed by acetylornithine/N-succinyldiaminopimelate aminotransferase: H4P35_00365, H4P35_08100.
5) N-Acetylornithine => L-Ornithine. N-Acetylornithine + H2O <=> Acetate + L-Ornithine (R00669, EC 3.5.1.16). Catalysed by acetylornithine deacetylase: argE (H4P35_05880). Alternatively: N-Acetylornithine + L-Glutamate <=> L-Ornithine + N-Acetyl-L-glutamate (R02282, EC 2.3.1.35). Catalysed by glutamate N-acetyltransferase / amino-acid N-acetyltransferase: argJ.

## Leucine biosynthesis, 2-oxoisovalerate => 2-oxoisocaproate (module M00432, complete in this genome)
1) 3-Methyl-2-oxobutanoic acid + Acetyl-CoA => alpha-Isopropylmalate. alpha-Isopropylmalate + CoA <=> Acetyl-CoA + 3-Methyl-2-oxobutanoic acid + H2O (R01213, EC 2.3.3.13). Catalysed by 2-isopropylmalate synthase: leuA (H4P35_00610).
2) alpha-Isopropylmalate => (2R,3S)-3-Isopropylmalate. alpha-Isopropylmalate <=> 2-Isopropylmaleate + H2O (R03968, EC 4.2.1.33). Catalysed by 3-isopropylmalate/(R)-2-methylmalate dehydratase large subunit: leuC (H4P35_08960), H4P35_10455, H4P35_23490, leuC (H4P35_25915); 3-isopropylmalate/(R)-2-methylmalate dehydratase small subunit: leuD (H4P35_08965), H4P35_10460, leuD (H4P35_25910). Then: (2R,3S)-3-Isopropylmalate <=> 2-Isopropylmaleate + H2O (R04001, EC 4.2.1.33). Catalysed by 3-isopropylmalate/(R)-2-methylmalate dehydratase large subunit: leuC, H4P35_10455, H4P35_23490; 3-isopropylmalate/(R)-2-methylmalate dehydratase small subunit: leuD, H4P35_10460.
3) (2R,3S)-3-Isopropylmalate => 4-Methyl-2-oxopentanoate. (2R,3S)-3-Isopropylmalate + NAD+ <=> (2S)-2-Isopropyl-3-oxosuccinate + NADH + H+ (R04426, EC 1.1.1.85). Catalysed by 3-isopropylmalate dehydrogenase: leuB (H4P35_08970), H4P35_23750. Then: 4-Methyl-2-oxopentanoate + CO2 <=> (2S)-2-Isopropyl-3-oxosuccinate (R01652). Non-enzymatic.

## Ectoine biosynthesis, aspartate => ectoine (module M00033, complete in this genome)
1) L-Aspartate => 4-Phospho-L-aspartate. ATP + L-Aspartate <=> ADP + 4-Phospho-L-aspartate (R00480, EC 2.7.2.4). Catalysed by aspartate kinase: H4P35_17680.
2) 4-Phospho-L-aspartate => L-Aspartate 4-semialdehyde. L-Aspartate 4-semialdehyde + Orthophosphate + NADP+ <=> 4-Phospho-L-aspartate + NADPH + H+ (R02291, EC 1.2.1.11). Catalysed by aspartate-semialdehyde dehydrogenase: asd (H4P35_08975).
3) L-Aspartate 4-semialdehyde => L-2,4-Diaminobutanoate. L-Glutamate + L-Aspartate 4-semialdehyde <=> 2-Oxoglutarate + L-2,4-Diaminobutanoate (R06977, EC 2.6.1.76). Catalysed by diaminobutyrate-2-oxoglutarate transaminase: ectB (H4P35_08550).
4) L-2,4-Diaminobutanoate => N(gamma)-Acetyldiaminobutyrate. L-2,4-Diaminobutanoate + Acetyl-CoA <=> N(gamma)-Acetyldiaminobutyrate + CoA (R06978, EC 2.3.1.178). Catalysed by L-2,4-diaminobutyric acid acetyltransferase: ectA (H4P35_08545).
5) N(gamma)-Acetyldiaminobutyrate => Ectoine. N(gamma)-Acetyldiaminobutyrate <=> H2O + Ectoine (R06979, EC 4.2.1.108). Catalysed by L-ectoine synthase: H4P35_08555.

## Isoleucine biosynthesis, pyruvate => 2-oxobutanoate (module M00535, partly present)
1) Pyruvate => (R)-2-Methylmalate. Reaction R07399.
2) (R)-2-Methylmalate => 2-Methylmaleate. (R)-2-Methylmalate <=> 2-Methylmaleate + H2O (R03896, EC 4.2.1.35). Catalysed by 3-isopropylmalate/(R)-2-methylmalate dehydratase large subunit: leuC, H4P35_10455, H4P35_23490; 3-isopropylmalate/(R)-2-methylmalate dehydratase small subunit: leuD, H4P35_10460.
3) 2-Methylmaleate => D-erythro-3-Methylmalate. 2-Methylmaleate + H2O <=> D-erythro-3-Methylmalate (R03898, EC 4.2.1.35). Catalysed by 3-isopropylmalate/(R)-2-methylmalate dehydratase large subunit: leuC, H4P35_10455, H4P35_23490; 3-isopropylmalate/(R)-2-methylmalate dehydratase small subunit: leuD, H4P35_10460.
4) D-erythro-3-Methylmalate => 2-Oxobutanoate. 2-Oxobutanoate + CO2 + NADH + H+ <=> D-erythro-3-Methylmalate + NAD+ (R00994, EC 1.1.1.85). Catalysed by 3-isopropylmalate dehydrogenase: leuB, H4P35_23750.

## Further reactions
  Links 2-Oxoglutarate + L-Phenylalanine and L-Glutamate + Phenylpyruvate. L-Phenylalanine + 2-Oxoglutarate <=> Phenylpyruvate + L-Glutamate (R00694, EC 2.6.1.1). Catalysed by aspartate aminotransferase: H4P35_11815, H4P35_13710, H4P35_19165, H4P35_24180.
  Links 2-Oxoglutarate + L-Tyrosine and L-Glutamate + 3-(4-Hydroxyphenyl)pyruvate. L-Tyrosine + 2-Oxoglutarate <=> 3-(4-Hydroxyphenyl)pyruvate + L-Glutamate (R00734, EC 2.6.1.1). Catalysed by aspartate aminotransferase: H4P35_11815, H4P35_13710, H4P35_19165, H4P35_24180.
  2-Oxoglutarate => Succinyl-CoA. 2-Oxoglutarate + CoA + NAD+ <=> Succinyl-CoA + CO2 + NADH + H+ (R08549, EC 1.2.1.105). Catalysed by 2-oxoglutarate dehydrogenase E1 component: H4P35_06455; dihydrolipoyl dehydrogenase: lpdA (H4P35_06465), lpdA (H4P35_10260), lpdA (H4P35_10560), H4P35_12325, lpdA (H4P35_24595); 2-oxoglutarate dehydrogenase E2 component (dihydrolipoamide succinyltransferase): odhB (H4P35_06460).
  2-Oxoadipate => Glutaryl-CoA. 2-Oxoadipate + CoA + NAD+ <=> Glutaryl-CoA + CO2 + NADH + H+ (R01933, EC 1.2.1.-). Catalysed by dihydrolipoyl dehydrogenase: lpdA, H4P35_12325; 2-oxoglutarate dehydrogenase E2 component (dihydrolipoamide succinyltransferase): odhB.
  Pyruvate => Acetyl-CoA. Pyruvate + CoA + NAD+ <=> Acetyl-CoA + CO2 + NADH + H+ (R00209, EC 1.2.1.104). Catalysed by pyruvate dehydrogenase E1 component: mdeB (H4P35_06420), aceE (H4P35_10550); dihydrolipoyl dehydrogenase: lpdA, H4P35_12325; pyruvate dehydrogenase E2 component (dihydrolipoyllysine-residue acetyltransferase): aceF (H4P35_10555), H4P35_24590.
  3-Methyl-2-oxobutanoic acid => 2-Methylpropanoyl-CoA. 3-Methyl-2-oxobutanoic acid + CoA + NAD+ <=> 2-Methylpropanoyl-CoA + CO2 + NADH + H+ (R01210, EC 1.2.1.25). Catalysed by 2-oxoisovalerate dehydrogenase E1 component subunit alpha: H4P35_10245; 2-oxoisovalerate dehydrogenase E1 component subunit beta: H4P35_10250; dihydrolipoyl dehydrogenase: lpdA, H4P35_12325; 2-oxoisovalerate dehydrogenase E2 component (dihydrolipoyl transacylase): H4P35_10255; 2-oxoisovalerate dehydrogenase E1 component: H4P35_24580.
  2-Oxobutanoate <=> (S)-2-Aminobutanoate. (S)-2-Aminobutanoate + 2-Oxoglutarate <=> 2-Oxobutanoate + L-Glutamate (R10991, EC 2.6.1.42). Catalysed by branched-chain amino acid aminotransferase: H4P35_04525, H4P35_05790.
  (S)-3-Methyl-2-oxopentanoic acid => (S)-2-Methylbutanoyl-CoA. (S)-3-Methyl-2-oxopentanoic acid + CoA + NAD+ <=> (S)-2-Methylbutanoyl-CoA + CO2 + NADH + H+ (R03171, EC 1.2.1.25). Catalysed by 2-oxoisovalerate dehydrogenase E1 component subunit alpha: H4P35_10245; 2-oxoisovalerate dehydrogenase E1 component subunit beta: H4P35_10250; dihydrolipoyl dehydrogenase: lpdA, H4P35_12325; 2-oxoisovalerate dehydrogenase E2 component (dihydrolipoyl transacylase): H4P35_10255; 2-oxoisovalerate dehydrogenase E1 component: H4P35_24580.
  Oxaloacetate <=> L-Aspartate. L-Aspartate + 2-Oxoglutarate <=> Oxaloacetate + L-Glutamate (R00355, EC 2.6.1.1). Catalysed by aspartate aminotransferase: H4P35_11815, H4P35_13710, H4P35_19165, H4P35_24180.
  alpha-Isopropylmalate => (2R,3S)-3-Isopropylmalate. (2R,3S)-3-Isopropylmalate <=> alpha-Isopropylmalate (R10170, EC 4.2.1.33). Catalysed by 3-isopropylmalate/(R)-2-methylmalate dehydratase large subunit: leuC, H4P35_10455, H4P35_23490; 3-isopropylmalate/(R)-2-methylmalate dehydratase small subunit: leuD, H4P35_10460.
  (2R,3S)-3-Isopropylmalate => 4-Methyl-2-oxopentanoate. (2R,3S)-3-Isopropylmalate + NAD+ <=> 4-Methyl-2-oxopentanoate + CO2 + NADH + H+ (R10052, EC 1.1.1.85). Catalysed by 3-isopropylmalate dehydrogenase: leuB, H4P35_23750.
  4-Methyl-2-oxopentanoate <=> L-Leucine. L-Leucine + 2-Oxoglutarate <=> 4-Methyl-2-oxopentanoate + L-Glutamate (R01090, EC 2.6.1.42). Catalysed by branched-chain amino acid aminotransferase: H4P35_04525, H4P35_05790.
  4-Methyl-2-oxopentanoate => 3-Methylbutanoyl-CoA. 4-Methyl-2-oxopentanoate + CoA + NAD+ <=> 3-Methylbutanoyl-CoA + CO2 + NADH + H+ (R01651, EC 1.2.1.25). Catalysed by 2-oxoisovalerate dehydrogenase E1 component subunit alpha: H4P35_10245; 2-oxoisovalerate dehydrogenase E1 component subunit beta: H4P35_10250; dihydrolipoyl dehydrogenase: lpdA, H4P35_12325; 2-oxoisovalerate dehydrogenase E2 component (dihydrolipoyl transacylase): H4P35_10255; 2-oxoisovalerate dehydrogenase E1 component: H4P35_24580.
  L-Alanine <=> Pyruvate. L-Alanine + Glyoxylate <=> Pyruvate + Glycine (R00369, EC 2.6.1.44). Catalysed by alanine-glyoxylate transaminase / serine-glyoxylate transaminase / serine-pyruvate transaminase: H4P35_10190, H4P35_11735.
  2-(2'-Methylthio)ethylmalic acid <=> 3-(2'-Methylthio)ethylmalic acid (R08620, EC 4.2.1.170). Catalysed by 3-isopropylmalate/(R)-2-methylmalate dehydratase large subunit: leuC, H4P35_10455, H4P35_23490.
  Links 2-Oxo-5-methylthiopentanoic acid and Homomethionine. 2-Oxo-5-methylthiopentanoic acid + L-Amino acid <=> Homomethionine + 2-Oxo acid (R08622, EC 2.6.1.-). Catalysed by branched-chain amino acid aminotransferase: H4P35_04525, H4P35_05790.
  2-(3'-Methylthio)propylmalic acid <=> 3-(3'-Methylthio)propylmalic acid (R08624, EC 4.2.1.170). Catalysed by 3-isopropylmalate/(R)-2-methylmalate dehydratase large subunit: leuC, H4P35_10455, H4P35_23490.
  Links 2-Oxo-6-methylthiohexanoic acid and Dihomomethionine. 2-Oxo-6-methylthiohexanoic acid + L-Amino acid <=> Dihomomethionine + 2-Oxo acid (R08626, EC 2.6.1.-). Catalysed by branched-chain amino acid aminotransferase: H4P35_04525, H4P35_05790.
  2-(4'-Methylthio)butylmalic acid <=> 3-(4'-Methylthio)butylmalic acid (R08628, EC 4.2.1.170). Catalysed by 3-isopropylmalate/(R)-2-methylmalate dehydratase large subunit: leuC, H4P35_10455, H4P35_23490.
  2-(5'-Methylthio)pentylmalic acid <=> 3-(5'-Methylthio)pentylmalic acid (R08634, EC 4.2.1.170). Catalysed by 3-isopropylmalate/(R)-2-methylmalate dehydratase large subunit: leuC, H4P35_10455, H4P35_23490.
  2-(6'-Methylthio)hexylmalic acid <=> 3-(6'-Methylthio)hexylmalic acid (R08641, EC 4.2.1.170). Catalysed by 3-isopropylmalate/(R)-2-methylmalate dehydratase large subunit: leuC, H4P35_10455, H4P35_23490.
  2-(7'-Methylthio)heptylmalic acid <=> 3-(7'-Methylthio)heptylmalic acid (R08645, EC 4.2.1.170). Catalysed by 3-isopropylmalate/(R)-2-methylmalate dehydratase large subunit: leuC, H4P35_10455, H4P35_23490.

## Modules complete in this genome
  Valine/isoleucine biosynthesis, pyruvate => valine / 2-oxobutanoate => isoleucine (M00019)
  Ornithine biosynthesis, glutamate => ornithine (M00028)
  Ectoine biosynthesis, aspartate => ectoine (M00033)
  Citrate cycle, first carbon oxidation, oxaloacetate => 2-oxoglutarate (M00010)
  Citrate cycle, second carbon oxidation, 2-oxoglutarate => oxaloacetate (M00011)
  Leucine biosynthesis, 2-oxoisovalerate => 2-oxoisocaproate (M00432)
  Pyruvate oxidation, pyruvate => acetyl-CoA (M00307)
